Path2Models BMID000000142684: Reactions with no subsystem
Organism: Desulfosporosinus acidiphilus (strain DSM 22704 / JCM 16185 / SJ4)
22 reactions and 57 genes.

- AH2 + fumarate(2-) <-> succinate(2-) + an oxidized electron acceptor in the intracellular. succinate:acceptor oxidoreductase (EC 1.3.99.1), encoded by Desaci_0135 or Desaci_0136 or Desaci_0137.
- H(+) + thioredoxin + trioxidosulfanidosulfate(1-) + O-acetyl-L-serine zwitterion <-> thioredoxin disulfide + acetate + L-cysteine zwitterion + HSO(3)(-) in the intracellular. O3-acetyl-L-serine:thiosulfate 2-amino-2-carboxyethyltransferase (reducing, L-cysteine-forming) (EC 2.5.1.47, 2.5.1.49, 4.2.99.8), encoded by Desaci_3492 or Desaci_0712.
- citrate <-> acetate + oxaloacetate in the intracellular. citrate oxaloacetate-lyase (forming acetate from the pro-S carboxymethyl group of citrate) (EC 4.1.3.6), encoded by Desaci_0228 or Desaci_0672 or Desaci_0673 or Desaci_0674 or Desaci_0247.
- coenzyme M + Coenzyme B <-> CoM-S-S-CoB(4-) in the intracellular. Coenzyme B:coenzyme M:methanophenazine oxidoreductase (EC 1.8.98.1), encoded by Desaci_2522 or Desaci_2630.
- C15814 <-> C15815 in the intracellular. R07462 (EC 2.7.7.73), encoded by Desaci_2489.
- 2-iminoacetate + C15815 + L-tyrosine zwitterion <-> 4-methyl-5-(2-phosphonatooxyethyl)thiazole(2-) in the intracellular. R07465, encoded by Desaci_2487.
- 4-methyl-5-(2-phosphonatooxyethyl)thiazole(2-) <-> C15815 + 1-deoxy-D-xylulose 5-phosphate(2-) + L-tyrosine zwitterion in the intracellular. R07464, encoded by Desaci_2487 or Desaci_0303 or Desaci_2488.
- H2O + cystathionine <-> homocysteine zwitterion + NH4(+) + pyruvate in the intracellular. Cystathionine L-homocysteine-lyase (deaminating) (EC 4.4.1.8), encoded by Desaci_2387.
- pyruvate + 2-Hydroxyethyl-ThPP <-> H(+) + 2-acetyllactate + Thiamine diphosphate in the intracellular. 2-Acetolactate pyruvate-lyase (carboxylating) (EC 2.2.1.6), encoded by Desaci_1125 or Desaci_1126 or Desaci_3253 or Desaci_3254.
- CoA + pyruvate + NAD(+) <-> NADH(2-) + CO(2) + acetyl-CoA(4-) in the intracellular. pyruvate:NAD+ 2-oxidoreductase (CoA-acetylating) (EC 1.2.1.-, 1.2.1.51, 1.2.4.1, 1.8.1.4, 2.3.1.12), encoded by Desaci_1172 or Desaci_1175 or Desaci_1570 or Desaci_3767.
- acetyl-CoA(4-) + Carboxybiotin-carboxyl-carrier protein <-> malonyl-CoA(5-) + Holo-[carboxylase] in the intracellular. Acetyl-CoA:carbon-dioxide ligase (ADP-forming) (EC 6.4.1.2), encoded by Desaci_1771 or Desaci_1772 or Desaci_2150 or Desaci_3346.
- ATP + bicarbonate + Holo-[carboxylase] <-> Carboxybiotin-carboxyl-carrier protein + ADP + phosphate in the intracellular. biotin-carboxyl-carrier-protein:carbon-dioxide ligase (ADP-forming) (EC 6.3.4.14), encoded by Desaci_3346 or Desaci_1771 or Desaci_1772 or Desaci_2150.
- 5,6,7,8-tetrahydrosarcinapterin + acetyl-CoA(4-) <-> 5-methyltetrahydrosarcinapterin(4-) + CoA + carbon monoxide(1+) in the intracellular. Tetrahydrosarcinapterin + Acetyl-CoA <=> 5-Methyl-H4SPT + CoA + CO (EC 2.3.1.-), encoded by Desaci_2970 or Desaci_2973 or Desaci_0260 or Desaci_0261 or Desaci_0709 or Desaci_1022 or Desaci_2043 or Desaci_2061 or Desaci_2975.
- H2O + acetyl-CoA(4-) + corrinoid <-> H(+) + CoA + CO(2) + 2 e(-) + Methyl-Co(III) corrinoid protein in the intracellular. R09317 (EC 1.2.7.4, 1.2.99.2, 2.3.1.169), encoded by Desaci_2974.
- CoA + 2-oxoglutarate + NAD(+) <-> NADH(2-) + CO(2) + succinyl-CoA(5-) in the intracellular. 2-Oxoglutarate dehydrogenase complex (EC 1.2.1.52, 1.2.4.2, 1.8.1.4, 2.3.1.61), encoded by Desaci_0644 or Desaci_0645 or Desaci_2296 or Desaci_2297 or Desaci_2298 or Desaci_2299 or Desaci_3318 or Desaci_3319 or Desaci_3320 or Desaci_3321 or Desaci_3767.
- 2 H(+) + 2-oxoglutarate + Enzyme N6-(lipoyl)lysine <-> CO(2) + [Dihydrolipoyllysine-residue succinyltransferase] S-succinyldihydrolipoyllysine in the intracellular. 2-oxoglutarate:[dihydrolipoyllysine-residue succinyltransferase]-lipoyllysine 2-oxidoreductase (decarboxylating, acceptor-succinylating) (EC 1.2.4.2), encoded by Desaci_0644 or Desaci_0645 or Desaci_2296 or Desaci_2297 or Desaci_2298 or Desaci_2299 or Desaci_3318 or Desaci_3319 or Desaci_3320 or Desaci_3321 or Desaci_3767.
- H(+) + formate <-> CO(2) + H2 in the intracellular. R09094, encoded by Desaci_2252 or Desaci_2253 or Desaci_2254.
- NAD(+) + (2R,3S)-3-isopropylmalate(2-) <-> NADH(2-) + CO(2) + 4-methyl-2-oxopentanoate in the intracellular. RXN-13158.c (EC 1.1.1.85), encoded by Desaci_3249.
- 3 H(+) + 2 NADH(2-) + L-histidine zwitterion <-> L-histidinol(1+) + H2O + 2 NAD(+) in the intracellular. L-Histidinol:NAD+ oxidoreductase (EC 1.1.1.23), encoded by Desaci_0929.
- isocitrate(3-) <-> citrate in the intracellular. citrate hydroxymutase (EC 4.2.1.3), encoded by Desaci_1758.
- (2S)-2-isopropylmalate(2-) <-> (2R,3S)-3-isopropylmalate(2-) in the intracellular. 3-isopropylmalate dehydratase (EC 4.2.1.33), encoded by Desaci_3251 or Desaci_3250.
- glycine + L-tyrosine zwitterion + L-aspartate(1-) + L-lysinium(1+) + L-threonine zwitterion + L-isoleucine zwitterion + L-leucine zwitterion + L-valine zwitterion + L-argininium(1+) + L-asparagine zwitterion + glutamate(1-) + L-glutamine zwitterion + L-proline + L-histidine zwitterion + L-alanine zwitterion + L-serine + L-cysteine zwitterion + L-methionine zwitterion + L-phenylalanine + L-tryptophan zwitterion + AMP + GMP(3-) + CMP + UMP(2-) + dAMP + dGMP(2-) + dCMP(2-) + dTMP + glycogen + ATP -> ADP + phosphate + biomass in the biomass. BIOMASS_REACTION, no gene assigned.

Genes: Desaci_0135, Desaci_0136, Desaci_0137, Desaci_0228, Desaci_0672, Desaci_0673, Desaci_0674, Desaci_0247, Desaci_3346, Desaci_1771, Desaci_1772, Desaci_2150, Desaci_3492, Desaci_0712, Desaci_1125, Desaci_1126, Desaci_3253, Desaci_3254, Desaci_2522, Desaci_2630, Desaci_2970, Desaci_2973, Desaci_0260, Desaci_0261, Desaci_0709, Desaci_1022, Desaci_2043, Desaci_2061, Desaci_2975, Desaci_2487, Desaci_0303, Desaci_2488, Desaci_2489, Desaci_2387, Desaci_1758, Desaci_1172, Desaci_1175, Desaci_1570, Desaci_3767, Desaci_0644, Desaci_0645, Desaci_2296, Desaci_2297, Desaci_2298, Desaci_2299, Desaci_3318, Desaci_3319, Desaci_3320, Desaci_3321, Desaci_2252, Desaci_2253, Desaci_2254, Desaci_2974, Desaci_3249, Desaci_3251, Desaci_3250, Desaci_0929